Gut microbiome atlas model msp_0090: Benzoate degradation
Organism: Alistipes putredinis (metagenomic species pangenome msp_0090)
3 reactions.
The model file names no subsystems; reactions are grouped by the subsystem or pathway that their identifiers have in BiGG, VMH, KEGG or MetaCyc, so a group may be only a fragment of its pathway.

1. 4-Carboxymuconolactone carboxy-lyase, EC 4.1.1.44
   H+ + 4-Carboxymuconolactone <-> CO2 + 3-oxoadipate-enol-lactone  (cytosol)

2. 4-Carboxymethylbut-3-en-4-olide enol-lactonohydrolase, EC 3.1.1.24
   H2O + 3-oxoadipate-enol-lactone -> H+ + 3-Oxoadipate  (cytosol)

3. 2-Hydroxy-4-oxobutane-1,2,4-tricarboxylate 2,3-hydro-lyase, EC 4.2.1.83
   4-Carboxy-4-hydroxy-2-oxoadipate <-> H2O + 4-Oxalomesaconate  (cytosol)